Riboflavin metabolism in Peptostreptococcaceae bacterium oral taxon 113
Subsystem of 1321783.0 (lanl/friendlyNets), a genome-scale metabolic model of Peptostreptococcaceae bacterium oral taxon 113. It holds 9 reactions and 5 genes.
The model file names no subsystems; reactions are grouped by the subsystem or pathway that their identifiers have in BiGG, VMH, KEGG or MetaCyc, so a group may be only a fragment of its pathway.

1. D-ribulose 5-phosphate formate-lyase (L-3,4-dihydroxybutan-2-one 4-phosphate-forming) (rxn05040_c0), EC 4.1.99.12
   D-Ribulose5-phosphate -> Formate + 3-4-dihydroxy-2-butanone4-phosphate + H+  (cytosol)
   Genes: ERJ81805.1

2. 5-amino-6-(D-ribitylamino)uracil butanedionetransferase (rxn03080_c0), EC 2.5.1.78
   4--1-D-Ribitylamino-5-aminouracil + 3-4-dihydroxy-2-butanone4-phosphate -> 6-7-Dimethyl-8--1-D-ribityllumazine + 2 H2O + Phosphate + H+  (cytosol)
   Genes: ERJ81804.1

3. 6,7-Dimethyl-8-(1-D-ribityl)lumazine:6,7-dimethyl-8-(1-D-ribityl)lumazine 2,3-butanediyltransferase (rxn00048_c0), EC 2.5.1.9
   H+ + 2 6-7-Dimethyl-8--1-D-ribityllumazine -> Riboflavin + 4--1-D-Ribitylamino-5-aminouracil  (cytosol)
   Genes: ERJ81806.1

4. ATP:riboflavin 5'-phosphotransferase (rxn00392_c0), EC 2.7.1.26
   Riboflavin + ATP -> FMN + ADP + H+  (cytosol)
   Genes: ERJ84174.1

5. ATP:FMN adenylyltransferase (rxn00122_c0), EC 2.7.7.2
   ATP + FMN -> PPi + FAD  (cytosol)
   Genes: ERJ84174.1

6. GTP 7,8-8,9-dihydrolase (diphosphate-forming) (rxn00300_c0), EC 3.5.4.25
   GTP + 3 H2O -> 2,5-Diamino-6-(5'-phosphoribosylamino)-4-pyrimidineone + PPi + Formate + 3 H+  (cytosol)
   Genes: ERJ81805.1

7. 2,5-Diamino-6-hydroxy-4-(5-phosphoribosylamino)-pyrimidine 2-aminohydrolase (rxn02475_c0), EC 3.5.4.26
   H2O + H+ + 2,5-Diamino-6-(5'-phosphoribosylamino)-4-pyrimidineone -> 5-Amino-6--5-phosphoribosylaminouracil + NH3  (cytosol)
   Genes: ERJ81807.1

8. 5-amino-6-(5-phosphoribitylamino)uracil:NADP+ 1'-oxidoreductase (rxn02474_c0), EC 1.1.1.193
   5-Amino-6--5-phosphoribitylaminouracil + NADP <-> NADPH + H+ + 5-Amino-6--5-phosphoribosylaminouracil  (cytosol)
   Genes: ERJ81807.1

9. 2,5-diamino-6-ribitylamino-4(3H)-pyrimidinone 5'-phosphate deaminase (rxn10506_c0), EC 3.5.4.-
   2,5-diamino-6-ribitylamino-4(3H)-pyrimidinone 5'-phosphate + H2O + H+ -> NH3 + 5-Amino-6--5-phosphoribitylaminouracil  (cytosol)
   Genes: ERJ81807.1